Porphyrin and chlorophyll metabolism in Actinobacillus pleuropneumoniae serotype 3 (strain JL03)
Subsystem of Path2Models BMID000000141985, a genome-scale metabolic model of Actinobacillus pleuropneumoniae serotype 3 (strain JL03). It holds 17 reactions and 27 genes.
The model assigns no subsystems; reactions are grouped by the KEGG pathway of their KEGG reaction, so a group may be only a fragment of its pathway. Arrows are two-way because the pipeline did not curate directions.

reaction | equation | compartment | EC | gene rule | PMID
protoheme ferro-lyase (protoporphyrin-forming) | 2 H(+) + heme b <-> Fe(2+) + Protoporphyrin | intracellular | 4.99.1.1 | APJL_1983 or MetaCyc_GIX7_2033_MONOMER | -
Fe(II):oxygen oxidoreductase | 4 H(+) + 4 Fe(2+) + dioxygen <-> 4 Fe(3+) + 2 H2O | intracellular | 1.16.3.1 | APJL_1085 or APJL_1086 | -
S-Adenosyl-L-methionine:uroporphyrin-III C-methyltransferase | H(+) + 2 H(+) + siroheme <-> Fe(2+) + sirohydrochlorin | intracellular | 4.99.1.4 | APJL_1886 | -
S-Adenosyl-L-methionine:uroporphyrin-III C-methyltransferase | H(+) + NADH(2-) + sirohydrochlorin <-> NAD(+) + dihydrosirohydrochlorin | intracellular | 1.3.1.76, 2.1.1.107 | APJL_1886 | -
S-adenosyl-L-methionine:uroporphyrin-III C-methyltransferase | H(+) + 2 S-adenosyl-L-homocysteine + dihydrosirohydrochlorin <-> 2 S-adenosyl-L-methionine + uroporphyrinogen III(8-) | intracellular | 2.1.1.107 | APJL_1026 or APJL_1886 | -
coproporphyrinogen-III:S-adenosyl-L-methionine oxidoreductase(decarboxylating) | 2 CO(2) + 2 5'-deoxyadenosine + protoporphyrinogen(2-) + 2 L-methionine zwitterion <-> 2 S-adenosyl-L-methionine + coproporphyrinogen III(4-) | intracellular | 1.3.99.22 | APJL_0858 or APJL_0982 or APJL_1549 or MetaCyc_GIX7_853_MONOMER or MetaCyc_GIX7_979_MONOMER or MetaCyc_GIX7_980_MONOMER or MetaCyc_GIX7_1573_MONOMER | -
Uroporphyrinogen-III carboxy-lyase | 4 H(+) + uroporphyrinogen III(8-) <-> 4 CO(2) + coproporphyrinogen III(4-) | intracellular | 4.1.1.37 | APJL_0113 or MetaCyc_GIX7_117_MONOMER | -
Uroporphyrinogen I carboxy-lyase | 4 H(+) + uroporphyrinogen I <-> 4 CO(2) + coproporphyrinogen I | intracellular | 4.1.1.37 | APJL_0113 or MetaCyc_GIX7_117_MONOMER | -
Coproporphyrinogen:oxygen oxidoreductase(decarboxylating) | 2 H(+) + dioxygen + coproporphyrinogen III(4-) <-> 2 CO(2) + 2 H2O + protoporphyrinogen(2-) | intracellular | 1.3.3.3 | APJL_0858 or APJL_0982 or APJL_1549 or MetaCyc_GIX7_853_MONOMER or MetaCyc_GIX7_979_MONOMER or MetaCyc_GIX7_980_MONOMER or MetaCyc_GIX7_1573_MONOMER | -
protoporphyrinogen IX:menaquinone oxidoreductase | Protoporphyrin + 3 Menaquinol <-> protoporphyrinogen(2-) + 3 Menaquinone | intracellular | 1.3.5.3 | APJL_1624 | -
protoporphyrinogen-IX:oxygen oxidoreductase | 3 hydrogen peroxide + Protoporphyrin <-> protoporphyrinogen(2-) + 3 dioxygen | intracellular | 1.3.3.4 | APJL_1624 or MetaCyc_GIX7_1021_MONOMER | -
Hydroxymethylbilane hydro-lyase(cyclizing) | H2O + uroporphyrinogen III(8-) <-> preuroporphyrinogen(8-) | intracellular | 4.2.1.75 | APJL_1027 | -
porphobilinogen:(4-[2-carboxyethyl]-3-[carboxymethyl]pyrrol-2-yl)methyltransferase (hydrolysing) | H2O + 4 porphobilinogen(1-) <-> 4 NH4(+) + preuroporphyrinogen(8-) | intracellular | 2.5.1.61, 4.2.1.24, 4.3.1.8 | APJL_1028 | -
5-aminolevulinate hydro-lyase (adding 5-aminolevulinate and cyclizing; porphobilinogen-forming) | H(+) + 2 H2O + porphobilinogen(1-) <-> 2 5-aminolevulinate | intracellular | 4.2.1.24 | APJL_2036 or MetaCyc_GIX7_2086_MONOMER | -
(S)-4-Amino-5-oxopentanoate 4,5-aminomutase | 5-aminolevulinate <-> (S)-4-amino-5-oxopentanoic acid zwitterion | intracellular | 5.4.3.8 | APJL_1583 or MetaCyc_GIX7_1617_MONOMER | -
L-glutamate-semialdehyde: NADP+ oxidoreductase(L-glutamyl-tRNA(Glu)-forming) | H(+) + NADPH + L-glutamyl-tRNA(Glu) <-> (S)-4-amino-5-oxopentanoic acid zwitterion + NADP(+) + tRNA(Glu) | intracellular | 1.2.1.70 | APJL_0425 or MetaCyc_GIX7_428_MONOMER | -
L-glutamate:tRNA(Glu) ligase (AMP-forming) | ATP + L-glutamate + tRNA(Glu) <-> diphosphate(3-) + AMP + L-glutamyl-tRNA(Glu) | intracellular | 6.1.1.17, 6.1.1.24 | APJL_1286 or MetaCyc_GIX7_1290_MONOMER | -